Cardiolipin Biosynthesis CL(18:1(9Z)/22:6(4Z,7Z,10Z,13Z,16Z,19Z)/18:2(9Z,12Z)/18:4(6Z,9Z,12Z,15Z)) (SMP0216311)

Organism: Homo sapiens
Category: Metabolite Pathway / Metabolic

Summary:
Cardiolipin (CL) is an important component of the inner mitochondrial membrane where it constitutes about 20% of the total lipid composition. It is essential for the optimal function of numerous enzymes that are involved in mitochondrial energy metabolism (Wikipedia). Cardiolipin biosynthesis occurs mainly in the mitochondria, but there also exists an alternative synthesis route for CDP-diacylglycerol that takes place in the endoplasmic reticulum. This second route may supplement this pathway. All membrane-localized enzymes are coloured dark green in the image. First, dihydroxyacetone phosphate (or glycerone phosphate) from glycolysis is used by the cytosolic enzyme glycerol-3-phosphate dehydrogenase [NAD(+)] to synthesize sn-glycerol 3-phosphate. Second, the mitochondrial outer membrane enzyme glycerol-3-phosphate acyltransferase esterifies an acyl-group to the sn-1 position of sn-glycerol 3-phosphate to form 1-acyl-sn-glycerol 3-phosphate (lysophosphatidic acid or LPA). Third, the enzyme 1-acyl-sn-glycerol-3-phosphate acyltransferase converts LPA into phosphatidic acid (PA or 1,2-diacyl-sn-glycerol 3-phosphate) by esterifying an acyl-group to the sn-2 position of the glycerol backbone. PA is then transferred to the inner mitochondrial membrane to continue cardiolipin synthesis. Fourth, magnesium-dependent phosphatidate cytidylyltransferase catalyzes the conversion of PA into CDP-diacylglycerol. Fifth, CDP-diacylglycerol--glycerol-3-phosphate 3-phosphatidyltransferase synthesizes phosphatidylglycerophosphate (PGP). Sixth, phosphatidylglycerophosphatase and protein-tyrosine phosphatase dephosphorylates PGP to form phosphatidylglycerol (PG). Last, cardiolipin synthase catalyzes the synthesis of cardiolipin by transferring a phosphatidyl group from a second CDP-diacylglycerol to PG. It requires a divalent metal cation cofactor.

Reactions among these elements:
1. Dihydroxyacetone phosphate + NADH => Glycerol 3-phosphate + NAD; catalysed by Glycerol-3-phosphate dehydrogenase [NAD(+)], cytoplasmic (GPD1)
2. Oleoyl-CoA + Glycerol 3-phosphate => Coenzyme A + LysoPA(18:1(9Z)/0:0); catalysed by Glycerol-3-phosphate acyltransferase (GPAM), glycerol-3-phosphate acyltransferase
3. LysoPA(18:1(9Z)/0:0) + Docosahexaenoyl-CoA => PA(18:1(9Z)/22:6(4Z,7Z,10Z,13Z,16Z,19Z)) + Coenzyme A; catalysed by 1-Acyl-sn-glycerol-3-phosphate acyltransferase epsilon (AGPAT5)
4. Cytidine triphosphate + PA(18:1(9Z)/22:6(4Z,7Z,10Z,13Z,16Z,19Z)) => Pyrophosphate + CDP-DG(18:1(9Z)/22:6(4Z,7Z,10Z,13Z,16Z,19Z)); catalysed by Phosphatidate cytidylyltransferase 2 (CDS2)
5. CDP-DG(18:1(9Z)/22:6(4Z,7Z,10Z,13Z,16Z,19Z)) + Glycerol 3-phosphate => PGP(18:1(9Z)/22:6(4Z,7Z,10Z,13Z,16Z,19Z)) + Cytidine monophosphate; catalysed by CDP-diacylglycerol--glycerol-3-phosphate 3-phosphatidyltransferase, mitochondrial (PGS1)

Proteins:
Glycerol-3-phosphate dehydrogenase [NAD(+)], cytoplasmic (GPD1, P21695); 1-Acyl-sn-glycerol-3-phosphate acyltransferase epsilon (AGPAT5, Q9NUQ2); Phosphatidate cytidylyltransferase 2 (CDS2, O95674); CDP-diacylglycerol--glycerol-3-phosphate 3-phosphatidyltransferase, mitochondrial (PGS1, Q32NB8); Phosphatidylglycerophosphatase and protein-tyrosine phosphatase 1 (PTPMT1, Q8WUK0); Cardiolipin synthase (CRLS1, Q9UJA2); Glycerol-3-phosphate acyltransferase

Genes in the diagram:
GPAM

Metabolites:
CDP-DG(18:1(9Z)/22:6(4Z,7Z,10Z,13Z,16Z,19Z)); Coenzyme A; Cytidine monophosphate; Cytidine triphosphate; Dihydroxyacetone phosphate; Docosahexaenoyl-CoA; Glycerol 3-phosphate; Hydrogen Ion; LysoPA(18:1(9Z)/0:0); NAD; NADH; Oleoyl-CoA; PA(18:1(9Z)/22:6(4Z,7Z,10Z,13Z,16Z,19Z)); PG(16:0/16:0); PGP(18:1(9Z)/22:6(4Z,7Z,10Z,13Z,16Z,19Z)); Phosphate; Pyrophosphate; Water

References:
PMID 16678169, PMID 21173190, PMID 22409430, PMID 16460752, PMID 24549054, PMID 7772607, PMID 14702039, PMID 17974005